Parabacteroides distasonis ATCC 8503 (medlocklab/iterative_pfba): Histidine metabolism
Organism: Parabacteroides distasonis ATCC 8503
14 reactions and 14 genes.
The model file names no subsystems; reactions are grouped by the subsystem or pathway that their identifiers have in BiGG, VMH, KEGG or MetaCyc, so a group may be only a fragment of its pathway.

1. 5-Amino-2-oxopentanoate:2-oxoglutarate aminotransferase (rxn02320_c), EC 2.6.1.9
   2-Oxoglutarate + L-histidinol-phosphate ⇌ L-Glutamate + imidazole acetol-phosphate  (cytosol)
   Genes: 435591_._13_._peg_._951

2. N-Formimino-L-glutamate formiminohydrolase (rxn01639_c), EC 3.5.3.8
   L-Glutamate + Formamide → H2O + N-Formimino-L-glutamate  (cytosol)
   Genes: 435591_._13_._peg_._1868

3. 5-Formiminotetrahydrofolate:L-glutamate N-formiminotransferase (rxn01641_c), EC 2.1.2.5
   L-Glutamate + 5-Formiminotetrahydrofolate ⇌ Tetrahydrofolate + N-Formimino-L-glutamate  (cytosol)
   Genes: 435591_._13_._peg_._3609 or 435591_._13_._peg_._1733

4. L-Histidinol-phosphate phosphohydrolase (rxn02160_c), EC 3.1.3.15
   H2O + L-histidinol-phosphate → Phosphate + L-Histidinol  (cytosol)
   Genes: 435591_._13_._peg_._952

5. L-Histidinol:NAD+ oxidoreductase (rxn02159_c), EC 1.1.1.23
   NAD + L-Histidinol ⇌ NADH + H+ + L-Histidinal  (cytosol)
   Genes: 435591_._13_._peg_._950 or 435591_._13_._peg_._950

6. L-Histidinal:NAD+ oxidoreductase (rxn00863_c), EC 1.1.1.23
   H2O + NAD + L-Histidinal → NADH + 2 H+ + L-Histidine  (cytosol)
   Genes: 435591_._13_._peg_._950 or 435591_._13_._peg_._950

7. L-histidine ammonia-lyase (urocanate-forming) (rxn00867_c), EC 4.3.1.3
   L-Histidine → NH3 + Urocanate  (cytosol)
   Genes: 435591_._13_._peg_._3612

8. 4,5-Dihydro-4-oxo-5-imidazolepropanoate hydro-lyase (rxn02085_c), EC 4.2.1.49
   H+ + 4-Imidazolone-5-propanoate ⇌ H2O + Urocanate  (cytosol)
   Genes: 435591_._13_._peg_._3608

9. 4-imidazolone-5-propanoate amidohydrolase (rxn01642_c), EC 3.5.2.7
   H2O + H+ + 4-Imidazolone-5-propanoate → N-Formimino-L-glutamate  (cytosol)
   Genes: 435591_._13_._peg_._3610 or 435591_._13_._peg_._1750 or 435591_._13_._peg_._2649

10. Phosphoribosyl-ATP pyrophosphohydrolase (rxn02834_c), EC 3.6.1.31
   H2O + Phosphoribosyl-ATP → PPi + 2 H+ + Phosphoribosyl-AMP  (cytosol)
   Genes: 435591_._13_._peg_._2002 and 435591_._13_._peg_._2002

11. 1-(5-phospho-D-ribosyl)-AMP 1,6-hydrolase (rxn02835_c), EC 3.5.4.19
   H2O + Phosphoribosyl-AMP ⇌ phosphoribosylformiminoaicar-phosphate  (cytosol)
   Genes: 435591_._13_._peg_._2002 and 435591_._13_._peg_._2002

12. N-(5'-Phospho-D-ribosylformimino)-5-amino-1- (5''-phospho-D-ribosyl)-4-imidazolecarboxamide ketol-isomerase (rxn03175_c), EC 5.3.1.16
   H+ + phosphoribosylformiminoaicar-phosphate ⇌ phosphoribulosylformimino-AICAR-phosphate  (cytosol)
   Genes: 435591_._13_._peg_._2000

13. Imidazole-glycerol-3-phosphate synthase (rxn03135_c), EC 2.4.2.-, 4.1.3.-, 4.3.2.10
   L-Glutamine + phosphoribulosylformimino-AICAR-phosphate → L-Glutamate + 2 H+ + D-erythro-imidazol-glycerol-phosphate + AICAR  (cytosol)
   Genes: 435591_._13_._peg_._2001

14. D-erythro-1-(Imidazol-4-yl)glycerol 3-phosphate hydro-lyase (rxn02473_c), EC 4.2.1.19
   D-erythro-imidazol-glycerol-phosphate → H2O + imidazole acetol-phosphate  (cytosol)
   Genes: 435591_._13_._peg_._952